Cardiolipin Biosynthesis CL(a-13:0/i-12:0/i-19:0/a-15:0)[rac] (SMP0553494)

Organism: Bos taurus
Category: Metabolite Pathway / Metabolic
Propagated by homology from SMP0375717

Summary:
Cardiolipin (CL) is an important component of the inner mitochondrial membrane where it constitutes about 20% of the total lipid composition. It is essential for the optimal function of numerous enzymes that are involved in mitochondrial energy metabolism (Wikipedia). Cardiolipin biosynthesis occurs mainly in the mitochondria, but there also exists an alternative synthesis route for CDP-diacylglycerol that takes place in the endoplasmic reticulum. This second route may supplement this pathway. All membrane-localized enzymes are coloured dark green in the image. First, dihydroxyacetone phosphate (or glycerone phosphate) from glycolysis is used by the cytosolic enzyme glycerol-3-phosphate dehydrogenase [NAD(+)] to synthesize sn-glycerol 3-phosphate. Second, the mitochondrial outer membrane enzyme glycerol-3-phosphate acyltransferase esterifies an acyl-group to the sn-1 position of sn-glycerol 3-phosphate to form 1-acyl-sn-glycerol 3-phosphate (lysophosphatidic acid or LPA). Third, the enzyme 1-acyl-sn-glycerol-3-phosphate acyltransferase converts LPA into phosphatidic acid (PA or 1,2-diacyl-sn-glycerol 3-phosphate) by esterifying an acyl-group to the sn-2 position of the glycerol backbone. PA is then transferred to the inner mitochondrial membrane to continue cardiolipin synthesis. Fourth, magnesium-dependent phosphatidate cytidylyltransferase catalyzes the conversion of PA into CDP-diacylglycerol. Fifth, CDP-diacylglycerol--glycerol-3-phosphate 3-phosphatidyltransferase synthesizes phosphatidylglycerophosphate (PGP). Sixth, phosphatidylglycerophosphatase and protein-tyrosine phosphatase dephosphorylates PGP to form phosphatidylglycerol (PG). Last, cardiolipin synthase catalyzes the synthesis of cardiolipin by transferring a phosphatidyl group from a second CDP-diacylglycerol to PG. It requires a divalent metal cation cofactor.

Reactions among these elements:
1. Dihydroxyacetone phosphate + NADH => Glycerol 3-phosphate + NAD; catalyst: Glycerol-3-phosphate dehydrogenase [NAD(+)], cytoplasmic (GPD1)
2. Anteisotridecanoyl-CoA + Glycerol 3-phosphate => Coenzyme A + LysoPA(a-13:0/0:0); catalyst: Glycerol-3-phosphate acyltransferase
3. LysoPA(a-13:0/0:0) + Isododecanoyl-CoA => PA(a-13:0/i-12:0) + Coenzyme A; catalyst: 1-Acyl-sn-glycerol-3-phosphate acyltransferase epsilon
4. Cytidine triphosphate + PA(a-13:0/i-12:0) => Pyrophosphate + CDP-DG(a-13:0/i-12:0); catalyst: Phosphatidate cytidylyltransferase 2
5. CDP-DG(a-13:0/i-12:0) + Glycerol 3-phosphate => PGP(a-13:0/i-12:0) + Cytidine monophosphate; catalyst: CDP-diacylglycerol--glycerol-3-phosphate 3-phosphatidyltransferase, mitochondrial

Proteins:
Glycerol-3-phosphate dehydrogenase [NAD(+)], cytoplasmic (GPD1, Q5EA88); Glycerol-3-phosphate dehydrogenase [NAD(+)], cytoplasmic (GPD1, Q2HJE6); Phosphatidate cytidylyltransferase 2 (CDS2, A0JNC1); CDP-diacylglycerol--glycerol-3-phosphate 3-phosphatidyltransferase, mitochondrial (PGS1, Q2KJ28); Glycerol-3-phosphate acyltransferase; 1-Acyl-sn-glycerol-3-phosphate acyltransferase epsilon; Phosphatidylglycerophosphatase and protein-tyrosine phosphatase 1; Cardiolipin synthase

Genes in the diagram:
GPAM, AGPAT4, PTPMT1, CRLS1

Metabolites:
Anteisotridecanoyl-CoA; CDP-DG(a-13:0/i-12:0); CDP-DG(i-19:0/a-15:0); Coenzyme A; Cytidine monophosphate; Cytidine triphosphate; Dihydroxyacetone phosphate; Glycerol 3-phosphate; Hydrogen Ion; Isododecanoyl-CoA; LysoPA(a-13:0/0:0); NAD; NADH; PA(a-13:0/i-12:0); PG(16:0/16:0); PGP(a-13:0/i-12:0); Phosphate; Pyrophosphate; Water

References:
PMID 16305752, PMID 16276094, PMID 19393038